Cardiolipin Biosynthesis CL(20:3(11Z,14Z,17Z)/18:2(9Z,12Z)/16:1(9Z)/14:0) (SMP0703743)

Organism: Rattus norvegicus
Category: Metabolite Pathway / Metabolic
Propagated by homology from SMP0242692

Summary:
Cardiolipin (CL) is an important component of the inner mitochondrial membrane where it constitutes about 20% of the total lipid composition. It is essential for the optimal function of numerous enzymes that are involved in mitochondrial energy metabolism (Wikipedia). Cardiolipin biosynthesis occurs mainly in the mitochondria, but there also exists an alternative synthesis route for CDP-diacylglycerol that takes place in the endoplasmic reticulum. This second route may supplement this pathway. All membrane-localized enzymes are coloured dark green in the image. First, dihydroxyacetone phosphate (or glycerone phosphate) from glycolysis is used by the cytosolic enzyme glycerol-3-phosphate dehydrogenase [NAD(+)] to synthesize sn-glycerol 3-phosphate. Second, the mitochondrial outer membrane enzyme glycerol-3-phosphate acyltransferase esterifies an acyl-group to the sn-1 position of sn-glycerol 3-phosphate to form 1-acyl-sn-glycerol 3-phosphate (lysophosphatidic acid or LPA). Third, the enzyme 1-acyl-sn-glycerol-3-phosphate acyltransferase converts LPA into phosphatidic acid (PA or 1,2-diacyl-sn-glycerol 3-phosphate) by esterifying an acyl-group to the sn-2 position of the glycerol backbone. PA is then transferred to the inner mitochondrial membrane to continue cardiolipin synthesis. Fourth, magnesium-dependent phosphatidate cytidylyltransferase catalyzes the conversion of PA into CDP-diacylglycerol. Fifth, CDP-diacylglycerol--glycerol-3-phosphate 3-phosphatidyltransferase synthesizes phosphatidylglycerophosphate (PGP). Sixth, phosphatidylglycerophosphatase and protein-tyrosine phosphatase dephosphorylates PGP to form phosphatidylglycerol (PG). Last, cardiolipin synthase catalyzes the synthesis of cardiolipin by transferring a phosphatidyl group from a second CDP-diacylglycerol to PG. It requires a divalent metal cation cofactor.

References:
PMID 15057822, PMID 22673903, PMID 15489334, PMID 15632090